combined_model (LewisLabUCSD/celegans_reconciliation), a genome-scale metabolic model of an organism or community that the file does not name: subsystems with one or two reactions

1. maintenance atp
   ATP + H2O → ADP + H+ + Phosphate  (cytosol)
   Genes: NA
Subsystem: Maintenance

1. 2-Hydroxyglutarate:(acceptor) 2-oxidoreductase
   Flavin adenine dinucleotide oxidized + (S)-2-Hydroxyglutarate ⇌ 2-Oxoglutarate + Flavin adenine dinucleotide reduced  (mitochondrion)
   Genes: Y45G12B.3
2. Acetoacetate:CoA ligase (AMP-forming)
   ATP + Coenzyme A + Acetoacetate → AMP + Diphosphate + Acetoacetyl-CoA  (cytosol)
   Genes: sur-5
Subsystem: Butanoate metabolism

1. 1D-myo-inositol-3-phosphate lyase (isomerizing)
   alpha-D-Glucose 6-phosphate → 1D-myo-Inositol 3-phosphate  (cytosol)
   Genes: inos-1
2. 1D-myo-Inositol 3-phosphate phosphohydrolase
   H2O + 1D-myo-Inositol 3-phosphate → Phosphate + myo-Inositol  (cytosol)
   Genes: ttx-7 or Y6B3B.5
Subsystem: Streptomycin biosynthesis

1. long-chain-fatty-acyl-CoA reductase
   Nicotinamide adenine dinucleotide + Coenzyme A + Hexadecanal ⇌ H+ + Nicotinamide adenine dinucleotide - reduced + Palmitoyl-CoA (n-C16:0CoA)  (cytosol)
   Genes: fard-1
Subsystem: Fatty acid metabolism (indirect)

1. iron-sulfur cluster biosynthesis
   H2O + ATP + 2 L-Cysteine + apo iron-sulfur cluster protein + 2 Fe3+ → H+ + ADP + Phosphate + 2 L-Alanine + Iron-sulfur cluster protein  (mitochondrion)
   Genes: B0205.6 and Y45F10D.4 and (frh-1 or Y39B6A.3) and dnj-15 and hsp-6
2. iron-sulfur cluster demand
   Iron-sulfur cluster protein → apo iron-sulfur cluster protein  (mitochondrion)
   Genes: NA
Subsystem: Iron-sulfur cluster biosynthesis

1. (R)-3-Amino-2-methylpropanoate:pyruvate aminotransferase
   Pyruvate + D-3-Amino-isobutanoate ⇌ L-Alanine + 2-Methyl-3-oxopropanoate  (mitochondrion)
   Genes: T09B4.8
Subsystem: Pyrimidine metabolism (indirect)

1. Glutathione:poly(4-glutamyl-cysteinyl)glycine 4-glutamylcysteinyltransferase
   Reduced glutathione ⇌ Glycine + Phytochelatin  (cytosol)
   Genes: pcs-1
2. phytochelatin demand
   Phytochelatin →  (cytosol)
   Genes: NA
Subsystem: Metal detoxification

1. L-Glutamine:phenylpyruvate aminotransferase
   L-Glutamine + Phenylpyruvate ⇌ L-Phenylalanine + alpha-Ketoglutaramate  (cytosol)
   Genes: nkat-1
2. 2-oxoglutaramate drain
   alpha-Ketoglutaramate [cytosol] → alpha-Ketoglutaramate [extracellular space]
   Genes: ND
Subsystem: Phenylalanine metabolism (indirect)

1. D-Glucose to alpha D-Glucose
   D-Glucose ⇌ alpha-D-Glucose  (cytosol)
   Genes: NA
2. D-Glucose to beta D-Glucose
   D-Glucose ⇌ Beta-D-glucose  (cytosol)
   Genes: NA
Subsystem: Artificial conversions

1. Glycerone phosphate phosphohydrolase
   Dihydroxyacetone phosphate + H2O → Phosphate + Dihydroxyacetone  (cytosol)
   Genes: Y105C5B.3 or ((F26C11.1 or ZK792.1 or pho-10 or pho-11) or (pho-14 or pho-5 or pho-8) or Y94H6A.7 or F02E9.7) or (C27A2.12 or acp-2 or acp-3 or acp-7 or pho-1 or pho-12 or pho-4 or pho-6 or pho-7 or pho-9)
Subsystem: Glycerolipid metabolism (indirect)

1. Monophenol,L-dopa:oxygen oxidoreductase
   H+ + Nicotinamide adenine dinucleotide - reduced + O2 + Tyramine → H2O + Nicotinamide adenine dinucleotide + Dopamine  (cytosol)
   Genes: tyr-1 or tyr-2 or tyr-3 or tyr-4 or tyr-5 or tyr-6
2. L-Tyrosine,tetrahydrobiopterin:oxygen oxidoreductase (3-hydroxylating) (4a-Hydroxytetrahydrobiopterin forming)
   O2 + L-Tyrosine + Tetrahydrobiopterin → 3,4-Dihydroxy-L-phenylalanine + Tetrahydrobiopterin-4a-carbinolamine  (cytosol)
   Genes: cat-2
Subsystem: Isoquinoline alkaloid biosynthesis

1. tyramine beta-monooxygenase
   O2 + Tyramine + L-Ascorbate → H2O + Octopamine + Dehydroascorbate  (cytosol)
   Genes: tbh-1
2. octopamine secretion
   Octopamine [cytosol] → Octopamine [extracellular space]
   Genes: TBD
Subsystem: Ascaroside biosynthesis

1. NADP+:L-tyrosine oxidoreductase (iodinating)
   2 Nicotinamide adenine dinucleotide phosphate + L-Tyrosine + 2 Iodide ⇌ 2 Nicotinamide adenine dinucleotide phosphate - reduced + 3,5-Diiodo-L-tyrosine  (cytosol)
   Genes: sup-18
Subsystem: Tyrosine metabolism (indirect)

1. dihydrotestosterone:NADP+ delta4-oxidoreductase
   H+ + Nicotinamide adenine dinucleotide phosphate - reduced + Testosterone → Nicotinamide adenine dinucleotide phosphate + 5alpha-Dihydrotestosterone  (cytosol)
   Genes: B0024.13 or F42F12.3
2. UDP-glucuronate-androsterone glucuronyltransferase
   UDP-D-glucuronate + Androsterone → UDP + androsterone glucuronide  (cytosol)
   Genes: C03A7.13 or C55H1.1 or F10D2.12 or F54C1.1 or H10D18.6 or H23N18.4 or K04A8.10 or ugt-1 or ugt-10 or ugt-11 or ugt-12 or ugt-13 or ugt-14 or ugt-15 or ugt-16 or ugt-17 or ugt-18 or ugt-19 or ugt-2 or ugt-20 or ugt-21 or ugt-22 or ugt-23 or ugt-24 or ugt-25 or ugt-26 or ugt-27 or ugt-29 or ugt-3 or ugt-30 or ugt-31 or ugt-32 or ugt-33 or ugt-34 or ugt-35 or ugt-36 or ugt-37 or ugt-38 or ugt-39 or ugt-4 or ugt-40 or ugt-41 or ugt-42 or ugt-43 or ugt-44 or ugt-45 or ugt-46 or ugt-47 or ugt-48 or ugt-49 or ugt-5 or ugt-50 or ugt-51 or ugt-52 or ugt-53 or ugt-54 or ugt-55 or ugt-56 or ugt-58 or ugt-59 or ugt-6 or ugt-60 or ugt-61 or ugt-62 or ugt-63 or ugt-64 or ugt-65 or ugt-7 or ugt-8 or ugt-9
Subsystem: Steroid hormone biosynthesis

1. ATP:adenylylsulfate 3'-phosphotransferase
   ATP + Adenylylselenate ⇌ ADP + H+ + 3-Phosphoadenylylselenate  (cytosol)
   Genes: pps-1
2. 3'-Phosphoadenylylselenate + NADPH = Adenosine 3',5'-bisphosphate + Selenite + NADP+ + H+
   Nicotinamide adenine dinucleotide phosphate - reduced + 3-Phosphoadenylylselenate ⇌ H+ + Nicotinamide adenine dinucleotide phosphate + Selenite + Adenosine 3,5-bisphosphate  (cytosol)
   Genes: unknown gene
Subsystem: Selenocompound metabolism (indirect)

1. melanin demand
   Eumelanin →  (cytosol)
   Genes: NA
Subsystem: Melanin biosynthesis

1. beta-fructose 2,6-bisphosphate sink
   D-Fructose 2,6-bisphosphate →  (cytosol)
   Genes: NA
Subsystem: Glycolysis / Gluconeogenesis (indirect)

1. rhodoquinone demand
   Rhodoquinone-9 →  (mitochondrion)
   Genes: NA
Subsystem: Demand reactions

1. cysteine desulfurase, EC 2.8.1.7
   L-Cysteine + L-cysteine desulfurase → L-alanine + [L-cysteine desulfurase]-S-sulfanyl-L-cysteine  (cytosol)
   Genes: B0205.6
   Note: proteins: B0205.6
Subsystem: molybdenum cofactor biosynthesis, ala,asp,glu metabolism

1. Phenylalanine 4-monooxygenase, EC 1.14.16.1
   O2 + L-Phenylalanine + Tetrahydrobiopterin → L-Tyrosine + Tetrahydrobiopterin-4a-carbinolamine  (cytosol)
   Genes: (tph-1) or (cat-2) or (pah-1)
   Note: proteins: ZK1290.2, B0432.5, K08F8.4
2. Phenylalanine 4-monooxygenase, EC 1.14.16.1
   phenylalanine + Tetrahydrobiopterin + O2 → Tetrahydrobiopterin-4a-carbinolamine + L-tyrosine  (nucleus)
   Genes: pah-1
   Note: proteins: K08F8.4
Subsystem: ala,asp,glu metabolism, tyrosine biosynthesis

1. UDP-glucose 6-dehydrogenase, EC 1.1.1.22
   H2O + 2 Nicotinamide adenine dinucleotide + UDPglucose ⇌ 3 H+ + 2 Nicotinamide adenine dinucleotide - reduced + UDP-D-glucuronate  (cytosol)
   Genes: sqv-4
   Evidence: PMID 12391315
   Note: proteins: F29F11.1
Subsystem: amino sugar and nucleotide sugar metabolism, Starch and Sucrose Metabolism, L-ascorbate biosynthesis

1. UDP-glucose 6-dehydrogenase, EC 1.1.1.22
   H2O + 2 Nicotinamide adenine dinucleotide + UDPglucose ⇌ 3 H+ + 2 Nicotinamide adenine dinucleotide - reduced + UDP-D-glucuronate  (cytosol)
   Genes: sqv-4
   Evidence: PMID 12391315
   Note: proteins: F29F11.1
Subsystem: Galactose 
                        metabolism

1. glycine hydroxymethyltransferase, EC 2.1.2.1
   L-Serine + 5,6,7,8-Tetrahydrofolate ⇌ H2O + Glycine + 5,10-Methylenetetrahydrofolate  (cytosol)
   Genes: mel-32
   Evidence: PMID 9497323
   Note: proteins: MONOMER909-2855
2. glycine hydroxymethyltransferase, EC 2.1.2.1
   L-Serine + 5,6,7,8-Tetrahydrofolate ⇌ H2O + Glycine + 5,10-Methylenetetrahydrofolate  (mitochondrion)
   Genes: mel-32
   Evidence: PMID 9497323
   Note: proteins: MONOMER909-2855
Subsystem: gly,ser,thr metabolism, folate biosynthesis

1. RXN909_135_c
   L-Lysine + Peptide → Peptidyl-L-lysine  (cytosol)
2. Procollagen-lysine 5-dioxygenase, EC 1.14.11.4
   2-Oxoglutarate + O2 + procollagen-L-lysine ⇌ CO2 + procollagen-5-hydroxy-L-lysine + Succinate  (cytosol)
   Genes: let-268
   Note: proteins: F52H3.1
Subsystem: protein-amino acid pathway

1. ribose-phosphate diphosphokinase, EC 2.7.6.1
   alpha-D-Ribose 5-phosphate + ATP → 5-Phospho-alpha-D-ribose 1-diphosphate + 2 H+ + AMP  (nucleus)
   Genes: R151.2
   Note: proteins: MONOMER909-2797
2. ribose-phosphate diphosphokinase, EC 2.7.6.1
   ATP + alpha-D-Ribose 5-phosphate → 2 H+ + AMP + 5-Phospho-alpha-D-ribose 1-diphosphate  (cytosol)
   Genes: R151.2
   Note: proteins: MONOMER909-2797
Subsystem: PRPP biosynthesis

1. glutaryl-CoA dehydrogenase, EC 1.3.8.6
   H+ + Flavin adenine dinucleotide oxidized + Glutaryl-CoA → Flavin adenine dinucleotide reduced + glutaconyl-CoA  (cytosol)
2. glutaconyl-CoA decarboxylase, EC 4.1.1.70
   H+ + glutaconyl-CoA → CO2 + Crotonoyl-CoA  (cytosol)
Subsystem: lysine Metabolism, lysine degradation

1. acetate--CoA ligase, EC 6.2.1.1
   ATP + Acetate + Coenzyme A → H+ + AMP + Diphosphate + Acetyl-CoA  (cytosol)
   Genes: acs-19
   Evidence: PMID 16380712
   Note: proteins: MONOMER909-3055
Subsystem: superpathway of glycolysis,pyruvate dehydrogenase,TCA,and glyoxylate bypass, acetyl-CoA conversions, oxidative ethanol 
                        degradation

1. Cob(I)alamin adenosyltransferase, EC 2.5.1.17
   ATP + Cob(I)alamin → H+ + Inorganic triphosphate + Adenosylcobalamin  (cytosol)
   Genes: mmab-1
   Note: proteins: C26E6.11
Subsystem: vitamin B12

1. Glycine Cleavage System, EC 1.4.4.2, 1.8.1.4, 2.1.2.10
   Nicotinamide adenine dinucleotide + Glycine + 5,6,7,8-Tetrahydrofolate ⇌ CO2 + Nicotinamide adenine dinucleotide - reduced + H+ + 5,10-Methylenetetrahydrofolate + ammonia  (mitochondrion)
   Genes: LLC1.3 and F25B4.1 and R12C12.1 and F52A8.5
   Note: proteins: LLC1.3, F25B4.1, MONOMER909-3703, F52A8.5
Subsystem: folate biosynthesis, gly,ser,thr metabolism

1. prostaglandin-E synthase, EC 5.3.99.3
   prostaglandin-H2 → prostaglandin E2  (mitochondrion)
   Genes: R11A8.5
   Note: proteins: R11A8.5
2. prostaglandin-E synthase, EC 5.3.99.3
   Prostaglandin H2 → Prostaglandin E2  (cytosol)
   Genes: R11A8.5
   Note: proteins: R11A8.5
Subsystem: Arahidonic acid metabolism

1. Alanyl aminopeptidase (cys-gly), EC 3.4.11.2
   H2O + Cys-Gly ⇌ Glycine + L-Cysteine  (cytosol)
Subsystem: gamma-glutamyl cycle, glutathione metabolism

1. Apyrase, EC 3.6.1.5
   ATP + 2 H2O → 3 H+ + AMP + 2 Phosphate  (cytosol)
   Genes: mig-23
   Note: proteins: R07E4.4
Subsystem: ATP biosynthesis

1. 2OXOADOX_c, EC 1.2.4.2
   Nicotinamide adenine dinucleotide + Coenzyme A + 2-Oxoadipate ⇌ Nicotinamide adenine dinucleotide - reduced + CO2 + Glutaryl-CoA  (cytosol)
   Genes: W02F12.5 and LLC1.3 and T22B11.5
   Note: proteins: W02F12.5, LLC1.3, T22B11.5
2. 2OXOADOX_m, EC 1.2.4.2
   Coenzyme A + Nicotinamide adenine dinucleotide + 2-Oxoadipate ⇌ CO2 + Nicotinamide adenine dinucleotide - reduced + Glutaryl-CoA  (mitochondrion)
   Genes: W02F12.5 and LLC1.3 and T22B11.5
   Note: proteins: W02F12.5, LLC1.3, T22B11.5
Subsystem: tryptophan metabolism, lysine Metabolism

1. 1-pyrroline-5-carboxylate dehydrogenase, EC 1.5.1.12
   2 H2O + Nicotinamide adenine dinucleotide + 1-Pyrroline-5-carboxylate ⇌ H+ + Nicotinamide adenine dinucleotide - reduced + L-Glutamate  (cytosol)
   Genes: alh-6
   Note: proteins: MONOMER909-3924
2. 1-pyrroline-5-carboxylate dehydrogenase, EC 1.5.1.12
   Nicotinamide adenine dinucleotide + 2 H2O + 1-Pyrroline-5-carboxylate ⇌ Nicotinamide adenine dinucleotide - reduced + H+ + L-Glutamate  (mitochondrion)
   Genes: alh-6
   Note: proteins: MONOMER909-3924
Subsystem: arginine and proline metabolism, ala,asp,glu metabolism

1. Phosphoglucomutase, EC 5.4.2.2
   D-Glucose 1-phosphate ⇌ alpha-D-Glucose 6-phosphate  (cytosol)
   Genes: R05F9.6
   Note: proteins: R05F9.6
Subsystem: amino sugar and nucleotide sugar metabolism, galactose degradation, glycolysis and gluconeogenesis, Starch and Sucrose 
                        Metabolism

1. malate synthase, EC 2.3.3.9
   Acetyl-CoA + H2O + Glyoxylate ⇌ Coenzyme A + H+ + L-Malate  (mitochondrion)
   Genes: icl-1
   Note: proteins: MONOMER909-1703
2. malate synthase, EC 2.3.3.9
   H2O + Acetyl-CoA + Glyoxylate ⇌ H+ + Coenzyme A + L-Malate  (cytosol)
   Genes: icl-1
   Note: proteins: MONOMER909-1703
Subsystem: glyoxylate cycle

1. Malate dehydrogenase, EC 1.1.1.37
   Nicotinamide adenine dinucleotide + L-Malate ⇌ Nicotinamide adenine dinucleotide - reduced + H+ + Oxaloacetate  (mitochondrion)
   Genes: (F46E10.10) or (mdh-1) or (mdh-1)
   Note: proteins: MONOMER909-1529, F20H11.3
2. Malate dehydrogenase, EC 1.1.1.37
   Nicotinamide adenine dinucleotide + L-Malate ⇌ H+ + Nicotinamide adenine dinucleotide - reduced + Oxaloacetate  (cytosol)
   Genes: (F46E10.10) or (mdh-1) or (mdh-1) or (mdh-1)
   Note: proteins: MONOMER909-1529, F20H11.3
Subsystem: TCA cycle, ala,asp,glu metabolism, glyoxylate cycle, glycolysis and gluconeogenesis

1. Alanine--glyoxylate aminotransferase, EC 2.6.1.44
   Glyoxylate + L-alanine ⇌ Pyruvate + Glycine  (mitochondrion)
   Genes: (T14D7.1) or (T09B4.8)
   Note: proteins: T14D7.1, T09B4.8
2. Alanine--glyoxylate aminotransferase, EC 2.6.1.44
   Glyoxylate + L-alanine ⇌ Pyruvate + Glycine  (cytosol)
   Genes: (T14D7.1) or (T09B4.8)
   Note: proteins: T14D7.1, T09B4.8
Subsystem: gly,ser,thr metabolism, ala,asp,glu metabolism

1. Glycerol-3-phosphate dehydrogenase (NAD+), EC 1.1.1.8
   H+ + Dihydroxyacetone phosphate + Nicotinamide adenine dinucleotide - reduced → Nicotinamide adenine dinucleotide + Glycerol 3-phosphate  (cytosol)
   Genes: (gpdh-2) or (gpdh-1)
   Evidence: PMID 10393177, 20126308, 19398339, 18648821, 18383023
   Note: proteins: MONOMER909-2638, F47G4.3
Subsystem: glycerolipid metabolism, glycerophospholipid metabolism

1. Glucose-6-phosphate isomerase, EC 5.3.1.9
   Beta-D-glucose-6-phosphate ⇌ D-Fructose 6-phosphate  (mitochondrion)
   Genes: gpi-1
   Note: proteins: MONOMER909-4038
2. Glucose-6-phosphate isomerase, EC 5.3.1.9
   beta-D-glucose 6-phosphate ⇌ D-Fructose 6-phosphate  (cytosol)
   Genes: gpi-1
   Note: proteins: MONOMER909-4038
Subsystem: amino sugar and nucleotide sugar metabolism, glycolysis and gluconeogenesis, fructose and mannose metabolism

1. arsenate reductase (glutaredoxin), EC 1.20.4.1
   arsenate + reduced glutaredoxin → H2O + arsenite + oxidized glutaredoxin  (cytosol)
Subsystem: arsenate detoxification (glutaredoxin)

1. RXN_7909_c, EC 1.5.1.34
   H+ + Nicotinamide adenine dinucleotide - reduced + 6,7-Dihydrobiopterin ⇌ Nicotinamide adenine dinucleotide + Tetrahydrobiopterin  (cytosol)
   Genes: qdpr-1
   Note: proteins: T03F6.1
Subsystem: folate biosynthesis, ala,asp,glu metabolism

1. RXN_7719_m, EC 1.8.1.4
   Nicotinamide adenine dinucleotide + [apo BCAA dehydrogenase E2 protein] N6-(dihydrolipoyl)lysine → Nicotinamide adenine dinucleotide - reduced + H+ + [apo BCAA dehydrogenase E2 protein] N6-(lipoyl)lysine  (mitochondrion)
   Genes: LLC1.3
   Note: proteins: LLC1.3
2. RXN_7719_c, EC 1.8.1.4
   Nicotinamide adenine dinucleotide + [apo BCAA dehydrogenase E2 protein] N6-(dihydrolipoyl)lysine → H+ + Nicotinamide adenine dinucleotide - reduced + [apo BCAA dehydrogenase E2 protein] N6-(lipoyl)lysine  (cytosol)
   Genes: LLC1.3
   Note: proteins: LLC1.3
Subsystem: branched-chain alpha-keto acid dehydrogenase complex (for 2-keto-3-methylvalerate), branched-chain alpha-keto acid 
                        dehydrogenase complex (for 4-methyl-2-oxopentanoate)), branched-chain alpha-keto acid dehydrogenase complex (for 2-oxoisovalerate)

1. Selenide,water dikinase, EC 2.7.9.3
   ATP + H2O + Selenide → H+ + AMP + Phosphate + Selenophosphate  (cytosol)
   Genes: seld-1
   Note: proteins: Y45F10A.4
Subsystem: selenocysteine metabolism, cysteine and methionine metabolism

1. pyruvate dehydrogenase, EC 2.3.1.12
   Pyruvate + Coenzyme A + Nicotinamide adenine dinucleotide ⇌ Acetyl-CoA + CO2 + Nicotinamide adenine dinucleotide - reduced  (mitochondrion)
   Genes: LLC1.3 and C30H6.7 and F23B12.5 and C04C3.3 and T05H10.6
   Note: proteins: LLC1.3, C30H6.7, F23B12.5, C04C3.3, MONOMER909-3556
Subsystem: superpathway of glycolysis,pyruvate dehydrogenase,TCA,and glyoxylate bypass

1. D-deoxyribose 1,5-phosphomutase, EC 5.4.2.7
   2-Deoxy-D-ribose 1-phosphate ⇌ 2-Deoxy-D-ribose 5-phosphate  (cytosol)
   Genes: Y43F4B.5
   Note: proteins: MONOMER909-2511
2. Deoxyribose-phosphate aldolase, EC 4.1.2.4
   2-Deoxy-D-ribose 5-phosphate ⇌ Glyceraldehyde 3-phosphate + Acetaldehyde  (cytosol)
   Genes: F09E5.3
   Note: proteins: F09E5.3
Subsystem: pyrimidine metabolism, purine metabolism

1. Sulfite oxidase, EC 1.8.3.1
   H2O + O2 + Sulfite → Hydrogen peroxide + Sulfate  (mitochondrion)
   Genes: H13N06.4
   Note: proteins: MONOMER909-122
2. Sulfite oxidase, EC 1.8.3.1
   H2O + O2 + Sulfite → Hydrogen peroxide + Sulfate  (cytosol)
   Genes: H13N06.4
   Note: proteins: MONOMER909-122
Subsystem: sulfite oxidation

1. α,α-trehalase, EC 3.2.1.28
   H2O + Trehalose ⇌ 2 Beta-D-glucose  (mitochondrion)
   Genes: (tre-4) or (tre-2)
   Note: proteins: F15A2.2, T05A12.2
2. α,α-trehalase, EC 3.2.1.28
   H2O + Trehalose ⇌ 2 Beta-D-glucose  (cytosol)
   Genes: (tre-4) or (tre-3) or (tre-2) or (tre-5) or (tre-1)
   Note: proteins: F15A2.2, W05E10.4, T05A12.2, C23H3.7, F57B10.7
Subsystem: trehalose degradation

1. RXN909_320_c, EC 3.2.1.49
   H+ + UDP + tn_antigen → UDP-N-acetyl-D-galactosamine + polypeptide  (cytosol)
   Genes: gana-1
   Note: proteins: R07B7.11
Subsystem: Kreatan sulfate degradation

1. Glycerol kinase, EC 2.7.1.30
   ATP + Glycerol → ADP + 2 H+ + Glycerol 3-phosphate  (cytosol)
   Genes: R11F4.1
   Note: proteins: R11F4.1
2. Glycerol kinase, EC 2.7.1.30
   ATP + Glycerol → 2 H+ + ADP + Glycerol 3-phosphate  (mitochondrion)
   Genes: R11F4.1
   Note: proteins: R11F4.1
Subsystem: glycerolipid metabolism, glycerol degradation

1. Hydroxymethylglutaryl-CoA synthase, EC 2.3.3.10
   Acetyl-CoA + H2O + Acetoacetyl-CoA ⇌ Coenzyme A + H+ + Hydroxymethylglutaryl-CoA  (mitochondrion)
   Genes: F25B4.6
   Note: proteins: F25B4.6
2. Hydroxymethylglutaryl-CoA synthase, EC 2.3.3.10
   H2O + Acetyl-CoA + Acetoacetyl-CoA ⇌ H+ + Coenzyme A + Hydroxymethylglutaryl-CoA  (cytosol)
   Genes: F25B4.6
   Note: proteins: F25B4.6
Subsystem: val,leu,ile degradation, Terpenoid backbone biosynthesis

1. Holo-[acyl-carrier protein] synthase, EC 2.7.8.7
   Coenzyme A + apo-[acp] → Adenosine 3,5-bisphosphate + holo-[acp]  (cytosol)
   Genes: (T04G9.4) or (T28H10.1)
   Note: proteins: T04G9.4, T28H10.1
2. [Acyl-carrier protein] phosphodiesterase, EC 3.1.4.14
   H2O + holo-[acp] → Pantetheine 4-phosphate + apo-[acp]  (cytosol)
Subsystem: acyl carrier protein metabolism

1. Acetyl-CoA:acetoacetyl-CoA transferase, EC 2.8.3.5
   Acetyl-CoA + Acetoacetate ⇌ Acetate + Acetoacetyl-CoA  (mitochondrion)
   Genes: C05C10.3
   Note: proteins: C05C10.3
2. Acetyl-CoA:acetoacetyl-CoA transferase, EC 2.8.3.5
   Acetyl-CoA + Acetoacetate ⇌ Acetate + Acetoacetyl-CoA  (cytosol)
   Genes: C05C10.3
   Note: proteins: C05C10.3
Subsystem: acetoacetate degradation (to acetyl CoA)

1. 6-phosphofructokinase, EC 2.7.1.11
   D-Fructose 6-phosphate + ATP → D-Fructose 1,6-bisphosphate + 2 H+ + ADP  (nucleus)
   Genes: (Y71H10A.1) or (C50F4.2)
   Evidence: PMID 18383023
   Note: proteins: MONOMER909-871, C50F4.2
2. 6-phosphofructokinase, EC 2.7.1.11
   D-Fructose 6-phosphate + ATP → ADP + 2 H+ + D-Fructose 1,6-bisphosphate  (cytosol)
   Genes: (Y71H10A.1) or (C50F4.2)
   Evidence: PMID 18383023
   Note: proteins: MONOMER909-871, C50F4.2
Subsystem: amino sugar and nucleotide sugar metabolism, glycolysis and gluconeogenesis

1. L-lactate dehydrogenase, EC 1.1.1.27
   Nicotinamide adenine dinucleotide + L-Lactate ⇌ H+ + Nicotinamide adenine dinucleotide - reduced + Pyruvate  (cytosol)
   Genes: (ldh-1) or (ldh-1) or (ldh-1)
   Evidence: PMID 8747535, 18383023
   Note: proteins: F13D12.2
Subsystem: pyruvate fermentation to lactate

1. phosphoglucomutase, EC 5.4.2.2
   alpha-D-Ribose 1-phosphate ⇌ alpha-D-Ribose 5-phosphate  (nucleus)
   Genes: R05F9.6
   Note: proteins: R05F9.6
2. phosphoglucomutase, EC 5.4.2.2
   alpha-D-Ribose 1-phosphate ⇌ alpha-D-Ribose 5-phosphate  (cytosol)
   Genes: (Y43F4B.5) or (R05F9.6)
   Note: proteins: Y43F4B.5, R05F9.6
Subsystem: pyrimidine metabolism, purine metabolism, PRPP biosynthesis

1. Palmitate:CoA ligase, EC 6.2.1.3
   ATP + Coenzyme A + Hexadecanoate (n-C16:0) → H+ + AMP + Diphosphate + Palmitoyl-CoA (n-C16:0CoA)  (cytosol)
   Genes: (acs-14) or (acs-13) or (acs-3) or (R09E10.4) or (acs-18) or (acs-15) or (F47G6.2) or (acs-16) or (acs-2) or (acs-17)
   Evidence: PMID 12529643
   Note: proteins: Y76A2B.3, Y65B4BL.5, T08B1.6, R09E10.4, R09E10.3, R07C3.4, F47G6.2, F37C12.7, F28F8.2, C46F4.2
2. Palmitate:CoA ligase, EC 6.2.1.3
   Coenzyme A + ATP + Hexadecanoate (n-C16:0) → H+ + Diphosphate + Palmitoyl-CoA (n-C16:0CoA) + AMP  (mitochondrion)
   Genes: (R09E10.4) or (acs-18) or (acs-15) or (acs-2)
   Evidence: PMID 12529643
   Note: proteins: R09E10.4, R09E10.3, R07C3.4, F28F8.2
Subsystem: fatty acid biosynthesis, fatty acid degradation

1. Cobinamide adenyltransferase, EC 2.5.1.17
   ATP + cobinamide → H+ + Inorganic triphosphate + adenosylcobinamide  (cytosol)
   Genes: mmab-1
   Note: proteins: C26E6.11
Subsystem: cobinamide metabolism

1. N-acetylglucosamine kinase, EC 2.7.1.59
   ATP + N-Acetyl-D-glucosamine → ADP + H+ + N-Acetyl-D-glucosamine 6-phosphate  (cytosol)
   Genes: W06B4.2
   Note: proteins: W06B4.2
2. N-acetylglucosamine kinase, EC 2.7.1.59
   N-Acetyl-D-glucosamine + ATP → N-Acetyl-D-glucosamine 6-phosphate + H+ + ADP  (nucleus)
   Genes: W06B4.2
   Note: proteins: W06B4.2
Subsystem: N-acetylglucosamine degradation II

1. Aspartate aminotransferase, EC 2.6.1.1
   Oxaloacetate + L-Glutamate → 2-Oxoglutarate + L-aspartate  (cytosol)
   Genes: (T01C8.5) or (T01C8.4) or (C14E2.2) or (C14F11.1)
   Note: proteins: T01C8.5, T01C8.4, C14E2.2, MONOMER909-666
2. Aspartate aminotransferase, EC 2.6.1.1
   Oxaloacetate + L-Glutamate → 2-Oxoglutarate + L-aspartate  (mitochondrion)
   Genes: (C44E4.3) or (C14F11.1)
   Note: proteins: C44E4.3, MONOMER909-666
Subsystem: ala,asp,glu metabolism, gly,ser,thr metabolism

1. Flavodoxin--NADP(+) reductase, EC 1.18.1.2
   H+ + Nicotinamide adenine dinucleotide phosphate - reduced + Electron transfer flavoprotein oxidized → Nicotinamide adenine dinucleotide phosphate + Electron transfer flavoprotein reduced  (cytosol)
   Genes: fre-1
   Note: proteins: Y113G7A.8
Subsystem: flavoprotein pathway

1. Cytochrome-b5 reductase, EC 1.6.2.2
   Nicotinamide adenine dinucleotide - reduced + 2 ferricytochrome b5 → Nicotinamide adenine dinucleotide + 2 ferrocytochrome b5  (cytosol)
Subsystem: ferrocytochrome pathway

1. RXN909_259_c, EC 2.7.6.2
   ATP + Thiamin → AMP + Thiamine diphosphate  (cytosol)
   Genes: tpk-1
   Note: proteins: ZK637.9
Subsystem: Thiamin metabolism

1. N-acetylglucosamine-6-phosphate deacetylase, EC 3.5.1.25
   H2O + N-Acetyl-D-glucosamine 6-phosphate → Acetate + D-Glucosamine 6-phosphate  (cytosol)
   Genes: F59B2.3
   Note: proteins: F59B2.3
2. glucosamine-6-phosphate deaminase, EC 3.5.99.6
   H2O + D-Glucosamine 6-phosphate → D-Fructose 6-phosphate + H+ + ammonia  (cytosol)
   Genes: (T03F6.3) or (T03F6.3) or (T03F6.3) or (T03F6.3)
   Note: proteins: T03F6.3
Subsystem: N-acetylglucosamine degradation II, N-acetylglucosamine degradation I

1. Tyrosine decarboxylase, EC 4.1.1.25
   H+ + L-Tyrosine → CO2 + Tyramine  (cytosol)
   Genes: tdc-1
   Note: proteins: MONOMER909-3540
2. dopamine betta-hydroxylase, EC 1.14.17.1
   H+ + O2 + Tyramine + L-ascorbate → H2O + Dehydroascorbate + octopamine  (cytosol)
   Genes: tbh-1
   Note: proteins: H13N06.6
Subsystem: octopamine biosynthesis

1. Acetyl-CoA C-acetyltransferase, EC 2.3.1.9
   2 Acetyl-CoA ⇌ Coenzyme A + Acetoacetyl-CoA  (cytosol)
   Genes: (kat-1) or (T02G5.7) or (T02G5.4)
   Evidence: PMID 18050505, 15996007, 18522834
   Note: proteins: T02G5.8, T02G5.7, T02G5.4
2. Acetyl-CoA C-acetyltransferase, EC 2.3.1.9
   2 Acetyl-CoA ⇌ Coenzyme A + Acetoacetyl-CoA  (mitochondrion)
   Genes: kat-1
   Evidence: PMID 18050505, 15996007, 18522834
   Note: proteins: T02G5.8
Subsystem: lysine degradation, fatty acid degradation, val,leu,ile degradation, acetoacetate degradation (to acetyl CoA), Terpenoid 
                        backbone biosynthesis

1. Triosephosphate isomerase, EC 5.3.1.1
   Glyceraldehyde 3-phosphate ⇌ Dihydroxyacetone phosphate  (cytosol)
   Genes: tpi-1
   Note: proteins: Y17G7B.7
Subsystem: glycolysis and gluconeogenesis, sucrose degradation

1. ALCD2if_c, EC 1.1.1.1
   H+ + Nicotinamide adenine dinucleotide - reduced + Acetaldehyde ⇌ Nicotinamide adenine dinucleotide + Ethanol  (cytosol)
   Genes: (sodh-1) or (H24K24.3) or (Y47G6A.22)
   Note: proteins: K12G11.3, MONOMER909-1699, Y47G6A.22
Subsystem: superpathway of glycolysis,pyruvate dehydrogenase,TCA,and glyoxylate bypass, oxidative ethanol degradation, ethanol 
                        degradation

1. 5-methyltetrahydrofolate--homocysteine S-methyltransferase, EC 2.1.1.13
   L-Homocysteine + 5-Methyltetrahydrofolate ⇌ L-Methionine + 5,6,7,8-Tetrahydrofolate  (cytosol)
   Genes: metr-1
   Note: proteins: R03D7.1
2. 5-methyltetrahydrofolate--homocysteine S-methyltransferase, EC 2.1.1.13
   L-homocysteine + 5-Methyltetrahydrofolate ⇌ L-methionine + 5,6,7,8-Tetrahydrofolate  (nucleus)
   Genes: metr-1
   Note: proteins: R03D7.1
Subsystem: folate biosynthesis, cysteine and methionine metabolism

1. phosphoethanolamine N-methyltransferase, EC 2.1.1.103
   S-Adenosyl-L-methionine + Ethanolamine phosphate → H+ + S-Adenosyl-L-homocysteine + N-methylethanolamine phosphate  (cytosol)
   Genes: pmt-1
   Note: proteins: ZK622.3
Subsystem: N-methyltransferases, glycerophospholipid metabolism

1. Acetaldehyde dehydrogenase (acetylating), EC 1.2.1.10
   Nicotinamide adenine dinucleotide + Acetaldehyde + Coenzyme A ⇌ H+ + Nicotinamide adenine dinucleotide - reduced + Acetyl-CoA  (cytosol)
Subsystem: pyrimidine metabolism, purine metabolism, ethanol degradation

1. Glucokinase, EC 2.7.1.2
   Beta-D-glucose + ATP → Beta-D-glucose-6-phosphate + 2 H+ + ADP  (nucleus)
   Genes: F14B4.2
   Evidence: PMID 18383023
   Note: proteins: MONOMER909-4255
2. Glucokinase, EC 2.7.1.2
   ATP + Beta-D-glucose → beta-D-glucose 6-phosphate + ADP + 2 H+  (cytosol)
   Genes: F14B4.2
   Evidence: PMID 18383023
   Note: proteins: MONOMER909-4255
Subsystem: amino sugar and nucleotide sugar metabolism, glycolysis and gluconeogenesis, trehalose degradation

1. Dimethylallyltransferase, EC 2.5.1.1
   Isopentenyl diphosphate + Dimethylallyl diphosphate ⇌ Diphosphate + Geranyl diphosphate  (cytosol)
   Genes: fdps-1
   Note: proteins: R06C1.2
Subsystem: Terpenoid backbone biosynthesis, ubiquinone-9 biosynthesis

1. RXN909_333_c, EC 1.4.3.3
   H2O + O2 + D-arginine → H+ + Hydrogen peroxide + ammonia + 2-ketoarginine  (cytosol)
   Genes: Y69A2AR.5
   Note: proteins: Y69A2AR.5
2. glycine oxidase, EC 1.4.3.19
   H2O + O2 + D-alanine → H+ + Pyruvate + Hydrogen peroxide + ammonia  (cytosol)
   Genes: Y69A2AR.5
   Note: proteins: Y69A2AR.5
Subsystem: Alanine and aspartate metabolism

1. RXN909_319_c, EC 3.4.17.3
   H2O + [protein]-L-asparagine ⇌ L-asparagine + Peptide  (cytosol)
2. RXN909_213_c, EC 3.4.17.3
   H2O + [protein]-L-cysteine ⇌ L-Cysteine + Peptide  (cytosol)
Subsystem: required reactions

1. Citrate (si)-synthase, EC 2.3.3.1
   H2O + Oxaloacetate + Acetyl-CoA → H+ + Coenzyme A + Citrate  (cytosol)
   Genes: cts-1
   Note: proteins: T20G5.2
2. Citrate (si)-synthase, EC 2.3.3.1
   Acetyl-CoA + H2O + Oxaloacetate → Coenzyme A + H+ + Citrate  (mitochondrion)
   Genes: cts-1
   Note: proteins: T20G5.2
Subsystem: TCA cycle, glyoxylate cycle

1. RXN909_268_c, EC 3.2.1.31
   H2O + deg9 → D-Glucuronate + deg10  (cytosol)
   Genes: Y105E8B.9
   Note: proteins: Y105E8B.9
Subsystem: Heparan sulfate degradation

1. Isocitrate lyase, EC 4.1.3.1
   Isocitrate ⇌ Succinate + Glyoxylate  (mitochondrion)
   Genes: icl-1
   Note: proteins: MONOMER909-1703
2. Isocitrate lyase, EC 4.1.3.1
   Isocitrate ⇌ Glyoxylate + Succinate  (nucleus)
   Genes: icl-1
   Note: proteins: MONOMER909-1703
Subsystem: gly,ser,thr metabolism, glyoxylate cycle

1. ALDD2_m, EC 1.2.1.3
   Nicotinamide adenine dinucleotide + Acetaldehyde + H2O ⇌ Nicotinamide adenine dinucleotide - reduced + Acetate + 2 H+  (mitochondrion)
   Genes: (alh-1) or (alh-9)
   Evidence: PMID 15996007
   Note: proteins: MONOMER909-2989, F01F1.6
2. ALDD2_c, EC 1.2.1.3
   H2O + Nicotinamide adenine dinucleotide + Acetaldehyde ⇌ 2 H+ + Nicotinamide adenine dinucleotide - reduced + Acetate  (cytosol)
   Genes: alh-1
   Evidence: PMID 15996007
   Note: proteins: MONOMER909-2989
Subsystem: superpathway of glycolysis,pyruvate dehydrogenase,TCA,and glyoxylate bypass, oxidative ethanol degradation

1. long-chain-fatty-acid—CoA ligase, EC 6.2.1.3
   ATP + Coenzyme A + fatty acid → AMP + Diphosphate + R total Coenzyme A  (cytosol)
Subsystem: fatty acid activation

1. RXN_9918_c, EC 2.3.1.21
   L-Carnitine + R total Coenzyme A → Coenzyme A + O-acyl-L-carnitine  (cytosol)
   Genes: (cpt-2) or (cpt-1)
   Note: proteins: R07H5.2, Y46G5A.17
2. RXN_9918_m, EC 2.3.1.21
   L-Carnitine + R total Coenzyme A → Coenzyme A + O-acyl-L-carnitine  (mitochondrion)
   Genes: cpt-1
   Note: proteins: Y46G5A.17
Subsystem: mitochondrial L-carnitine shuttle pathway

1. RXN909_292_c, EC 3.2.1.114
   2 H2O + man5Gn → 2 D-Mannose + MGn  (cytosol)
   Genes: aman-2
   Evidence: PMID 16769777
   Note: proteins: MONOMER909-1268
Subsystem: N-glycan biosynthesis, Core modifications of N-Glycans

1. Glucuronate reductase, EC 1.1.1.19
   Nicotinamide adenine dinucleotide phosphate + L-Gulonate ⇌ H+ + Nicotinamide adenine dinucleotide phosphate - reduced + D-Glucuronate  (cytosol)
Subsystem: Pentose and Glucuronate Interconversions, L-ascorbate biosynthesis

1. UTP--glucose-1-phosphate uridylyltransferase, EC 2.7.7.9
   D-Glucose 1-phosphate + H+ + UTP ⇌ Diphosphate + UDPglucose  (cytosol)
   Genes: K08E3.5
   Note: proteins: MONOMER909-2488
Subsystem: amino sugar and nucleotide sugar metabolism, L-ascorbate biosynthesis

1. UTP--glucose-1-phosphate uridylyltransferase, EC 2.7.7.9
   D-Glucose 1-phosphate + H+ + UTP ⇌ Diphosphate + UDPglucose  (cytosol)
   Genes: K08E3.5
   Note: proteins: MONOMER909-2488
Subsystem: Galactose metabolism, Starch and Sucrose 
                        Metabolism

1. ATP synthase (four protons for one ATP), EC 3.6.3.14
   ADP [mitochondrion] + Phosphate [mitochondrion] + 4 proton [cytosol] → H2O [mitochondrion] + 3 H+ [mitochondrion] + ATP [mitochondrion]
   Genes: (vha-13) and (vha-13) and (vha-11) and (vha-14) and (vha-8) and (vha-9) and (vha-10) and (vha-18) and (vha-5) and (vha-2) and (vha-16) and (vha-17) and (vha-19) and (F58F12.1)
   Note: LOCUS:_Y49A3A.2
Subsystem: Oxidative Phosphorylation

1. Heme transport to cytosol
   Protoheme [mitochondrion] ⇌ Protoheme [cytosol]
Subsystem: Transport, mitochondrial

1. dihydroorotate dehydrogenase, EC 1.3.5.2
   (S)-dihydroorotate [cytosol] + Ubiquinone-9 [mitochondrion] → Orotate [cytosol] + ubiquinol-9 [mitochondrion]
   Genes: dhod-1
   Note: LOCUS:_dhod-1
Subsystem: uridine-5'-phosphate biosynthesis

1. sn-glycerol 3-phosphate:ubiquinone-9 oxidoreductase, EC 1.1.5.3
   Glycerol 3-phosphate [cytosol] + Ubiquinone-9 [mitochondrion] → Dihydroxyacetone phosphate [cytosol] + ubiquinol-9 [mitochondrion]
   Genes: (Y50E8A.6) or (gpdh-1) or (T25G3.4)
   Note: LOCUS:_Y50E8A.6
Subsystem: glycerol degradation I

1. Glycerol-3-phosphate dehydrogenase, EC 1.1.5.3
   Glycerol 3-phosphate [cytosol] + Ubiquinone-9 [mitochondrion] → Dihydroxyacetone phosphate [cytosol] + ubiquinol-9 [mitochondrion]
   Genes: (Y50E8A.6) or (gpdh-1) or (T25G3.4)
   Note: LOCUS:_Y50E8A.6
Subsystem: glycerol-3-phosphate shuttle, glycerol degradation IV

1. Facilitated diffusion
   L-Carnitine [cytosol] + Butanoyl-CoA [mitochondrion] → L-Carnitine [mitochondrion] + Butanoyl-CoA [cytosol]
   Genes: (ZK809.2) or (T26C5.3)
   Evidence: PMID 14598172, 6361812, 8132483
Subsystem: Fatty acid oxidation

1. AMMONIA mitochndria transport (diffusion)
   ammonia [cytosol] ⇌ ammonia [mitochondrion]
Subsystem: Transport Mitochondrion

1. L-2-aminoadipate shuttle (cytosol/mitochondria)
   2-Oxoglutarate [mitochondrion] + L-2-Aminoadipate [cytosol] ⇌ 2-Oxoglutarate [cytosol] + L-2-Aminoadipate [mitochondrion]
   Genes: R11.1
   Evidence: PMID 11083877
   Note: NOTES: SAB PMID 11083877
Subsystem: Lysine Metabolism

1. Arachidonate (N-C18:1) Transport by FATP
   ATP [cytosol] + Coenzyme A [cytosol] + arachidonic acid [extracellular space] → AMP [cytosol] + Diphosphate [cytosol] + C20:4-CoA [cytosol]
   Genes: T27A1.5 or Y43F4B.7 or H32K16.1 or Y38H6C.17 or C44B7.6 or F59B2.2 or D1009.1 or F28D1.9
Subsystem: Transport,

1. transport of Alanylalanine by the apical PEPT1 amino acid transporters across the brush                                   border cells of the enterocytes of the intestine and renal cells
   H+ [extracellular space] → H+ [cytosol]
   Evidence: PMID 9601088
Subsystem: Transport, extracellular